One subsystem of SRR9274688.asm1 (Gibbons-Lab/2021_microbiome_course_data), a genome-scale metabolic model of an organism or community that the file does not name: 10 reactions and 5 genes.
The model file names no subsystems; reactions are grouped by the subsystem or pathway that their identifiers have in BiGG, VMH, KEGG or MetaCyc, so a group may be only a fragment of its pathway.

reaction | equation | compartment | EC | gene rule | PMID
L-aminoadipate-semialdehyde dehydrogenase (NADH) | L 2 Aminoadipate 6 semialdehyde + H2O + NAD+ → L 2 Aminoadipate + 2 H+ + NADH | cytosol | 1.2.1.31 | - | -
2 aminoadipate transaminase | 2 Oxoadipate + L-Glutamate ⇌ L 2 Aminoadipate + 2-Oxoglutarate | cytosol | 2.6.1.39 | k141_253_24 | -
5-aminopentanoate:2-oxoglutarate aminotransferase | 5-Aminopentanoate + 2-Oxoglutarate ⇌ L-Glutamate + 5-Oxopentanoate | cytosol | 2.6.1.48 | k141_143_24 | -
Glutarate-semialdehyde:NAD+ oxidoreductase | H2O + NAD+ + 5-Oxopentanoate ⇌ Glutarate + 2 H+ + NADH | cytosol | 1.2.1.20 | - | -
Glutaryl-CoA synthetase | ATP + CoA + Glutarate → ADP + Glutaryl-CoA mitochondria + Phosphate | cytosol | 6.2.1.6 | k141_268_10 | -
Glutaryl CoAdihydrolipoamide S succinyltransferase | S-Glutaryldihydrolipoamide + CoA ⇌ Dihydrolipoamide + Glutaryl-CoA mitochondria | cytosol | 2.3.1.61 | k141_282_3 | -
Glutaryl-CoA dehydrogenase (citosol) | FAD + Glutaryl-CoA mitochondria + H+ → Crotonoyl-CoA + CO2 + FADH2 | cytosol | 1.3.8.6, 1.3.99.7 | - | -
Lysine oxygenase | L-Lysine + O2 → 5-Aminopentanamide + CO2 + H2O + H+ | cytosol | 1.13.12.2 | - | -
5 aminopentanamide amidohydrolase | 5-Aminopentanamide + H2O + H+ → 5-Aminopentanoate + Ammonium | cytosol | - | k141_191_10 | -
2 Oxoadipatelipoamde 2 oxidoreductase decarboxylating and acceptor succinylating | 2 Oxoadipate + H+ + Lipoamide → S-Glutaryldihydrolipoamide + CO2 | cytosol | 1.2.4.2 | k141_282_3 | -

Genes: k141_253_24, k141_191_10, k141_143_24, k141_268_10, k141_282_3

Subsystem: Lysine metabolism